A KEGG organism pathway
Organism: Arachis duranensis (Eukaryotes > Plants > Eudicots > Pea family)
Projected from a reference pathway through KEGG orthologs, so not all of it need apply to this organism.
Only part of this genome's gene assignments is listed here. (part 1 of 12)

## Reaction sequence 1
1) Acetyl-[acyl-carrier protein] + Malonyl-[acyl-carrier protein] <=> Acetoacetyl-[acp]. Acetyl-[acyl-carrier protein] + Malonyl-[acyl-carrier protein] <=> Acetoacetyl-[acp] + CO2 + Acyl-carrier protein (R04355, EC 2.3.1.179). Catalysed by 3-oxoacyl-[acyl-carrier-protein] synthase II: 107473930, 107479205, 107481652, 107496158.
2) Acetoacetyl-[acp] <=> (3R)-3-Hydroxybutanoyl-[acyl-carrier protein]. (3R)-3-Hydroxybutanoyl-[acyl-carrier protein] + NADP+ <=> Acetoacetyl-[acp] + NADPH + H+ (R04533, EC 1.1.1.100). Catalysed by 3-oxoacyl-[acyl-carrier protein] reductase: 107468923, 107481977, 107494499, 107494500, 107494510, 110272499.
3) (3R)-3-Hydroxybutanoyl-[acyl-carrier protein] <=> But-2-enoyl-[acyl-carrier protein]. (3R)-3-Hydroxybutanoyl-[acyl-carrier protein] <=> But-2-enoyl-[acyl-carrier protein] + H2O (R04428, EC 4.2.1.59). Catalysed by 3-hydroxyacyl-[acyl-carrier-protein] dehydratase: 107468592, 107481755.
4) But-2-enoyl-[acyl-carrier protein] <=> Butyryl-[acp]. Butyryl-[acp] + NAD+ <=> But-2-enoyl-[acyl-carrier protein] + NADH + H+ (R04429, EC 1.3.1.9). Catalysed by enoyl-[acyl-carrier protein] reductase I: 107459120. Alternatively: Butyryl-[acp] + NADP+ <=> But-2-enoyl-[acyl-carrier protein] + NADPH + H+ (R04430, EC 1.3.1.10, 1.3.1.-). Catalysed by enoyl-[acyl-carrier protein] reductase I: 107459120; mitochondrial enoyl-[acyl-carrier protein] reductase / trans-2-enoyl-CoA reductase: 107461660.
5) Butyryl-[acp] + Malonyl-[acyl-carrier protein] <=> 3-Oxohexanoyl-[acp]. Butyryl-[acp] + Malonyl-[acyl-carrier protein] <=> 3-Oxohexanoyl-[acp] + CO2 + Acyl-carrier protein (R04952, EC 2.3.1.179). Catalysed by 3-oxoacyl-[acyl-carrier-protein] synthase II: 107473930, 107479205, 107481652, 107496158.
6) 3-Oxohexanoyl-[acp] <=> (3R)-3-Hydroxyhexanoyl-[acyl-carrier protein]. (3R)-3-Hydroxyhexanoyl-[acyl-carrier protein] + NADP+ <=> 3-Oxohexanoyl-[acp] + NADPH + H+ (R04953, EC 1.1.1.100). Catalysed by 3-oxoacyl-[acyl-carrier protein] reductase: 107468923, 107481977, 107494499, 107494500, 107494510, 110272499.
7) (3R)-3-Hydroxyhexanoyl-[acyl-carrier protein] <=> trans-Hex-2-enoyl-[acp]. (3R)-3-Hydroxyhexanoyl-[acyl-carrier protein] <=> trans-Hex-2-enoyl-[acp] + H2O (R04954, EC 4.2.1.59). Catalysed by 3-hydroxyacyl-[acyl-carrier-protein] dehydratase: 107468592, 107481755.
8) trans-Hex-2-enoyl-[acp] <=> Hexanoyl-[acp]. Hexanoyl-[acp] + NAD+ <=> trans-Hex-2-enoyl-[acp] + NADH + H+ (R04955, EC 1.3.1.9). Catalysed by enoyl-[acyl-carrier protein] reductase I: 107459120. Alternatively: Hexanoyl-[acp] + NADP+ <=> trans-Hex-2-enoyl-[acp] + NADPH + H+ (R04956, EC 1.3.1.10, 1.3.1.-). Catalysed by enoyl-[acyl-carrier protein] reductase I: 107459120; mitochondrial enoyl-[acyl-carrier protein] reductase / trans-2-enoyl-CoA reductase: 107461660.
9) Hexanoyl-[acp] + Malonyl-[acyl-carrier protein] <=> 3-Oxooctanoyl-[acp]. Hexanoyl-[acp] + Malonyl-[acyl-carrier protein] <=> 3-Oxooctanoyl-[acp] + CO2 + Acyl-carrier protein (R04957, EC 2.3.1.179). Catalysed by 3-oxoacyl-[acyl-carrier-protein] synthase II: 107473930, 107479205, 107481652, 107496158.
10) 3-Oxooctanoyl-[acp] <=> (3R)-3-Hydroxyoctanoyl-[acyl-carrier protein]. (3R)-3-Hydroxyoctanoyl-[acyl-carrier protein] + NADP+ <=> 3-Oxooctanoyl-[acp] + NADPH + H+ (R04536, EC 1.1.1.100). Catalysed by 3-oxoacyl-[acyl-carrier protein] reductase: 107468923, 107481977, 107494499, 107494500, 107494510, 110272499.
11) (3R)-3-Hydroxyoctanoyl-[acyl-carrier protein] <=> trans-Oct-2-enoyl-[acp]. (3R)-3-Hydroxyoctanoyl-[acyl-carrier protein] <=> trans-Oct-2-enoyl-[acp] + H2O (R04537, EC 4.2.1.59). Catalysed by 3-hydroxyacyl-[acyl-carrier-protein] dehydratase: 107468592, 107481755.
12) trans-Oct-2-enoyl-[acp] <=> Octanoyl-[acp]. Octanoyl-[acp] + NAD+ <=> trans-Oct-2-enoyl-[acp] + NADH + H+ (R04958, EC 1.3.1.9). Catalysed by enoyl-[acyl-carrier protein] reductase I: 107459120. Alternatively: Octanoyl-[acp] + NADP+ <=> trans-Oct-2-enoyl-[acp] + NADPH + H+ (R04959, EC 1.3.1.10, 1.3.1.-). Catalysed by enoyl-[acyl-carrier protein] reductase I: 107459120; mitochondrial enoyl-[acyl-carrier protein] reductase / trans-2-enoyl-CoA reductase: 107461660.
13) Octanoyl-[acp] + Malonyl-[acyl-carrier protein] <=> 3-Oxodecanoyl-[acp]. Octanoyl-[acp] + Malonyl-[acyl-carrier protein] <=> 3-Oxodecanoyl-[acp] + CO2 + Acyl-carrier protein (R04960, EC 2.3.1.179). Catalysed by 3-oxoacyl-[acyl-carrier-protein] synthase II: 107473930, 107479205, 107481652, 107496158.
14) 3-Oxodecanoyl-[acp] <=> (3R)-3-Hydroxydecanoyl-[acyl-carrier protein]. (3R)-3-Hydroxydecanoyl-[acyl-carrier protein] + NADP+ <=> 3-Oxodecanoyl-[acp] + NADPH (R04534, EC 1.1.1.100). Catalysed by 3-oxoacyl-[acyl-carrier protein] reductase: 107468923, 107481977, 107494499, 107494500, 107494510, 110272499.
15) (3R)-3-Hydroxydecanoyl-[acyl-carrier protein] <=> trans-Dec-2-enoyl-[acp]. (3R)-3-Hydroxydecanoyl-[acyl-carrier protein] <=> trans-Dec-2-enoyl-[acp] + H2O (R04535, EC 4.2.1.59). Catalysed by 3-hydroxyacyl-[acyl-carrier-protein] dehydratase: 107468592, 107481755.
16) trans-Dec-2-enoyl-[acp] <=> Decanoyl-[acp]. Decanoyl-[acp] + NAD+ <=> trans-Dec-2-enoyl-[acp] + NADH + H+ (R04961, EC 1.3.1.9). Catalysed by enoyl-[acyl-carrier protein] reductase I: 107459120. Alternatively: Decanoyl-[acp] + NADP+ <=> trans-Dec-2-enoyl-[acp] + NADPH + H+ (R04962, EC 1.3.1.10, 1.3.1.-). Catalysed by enoyl-[acyl-carrier protein] reductase I: 107459120; mitochondrial enoyl-[acyl-carrier protein] reductase / trans-2-enoyl-CoA reductase: 107461660.
17) Decanoyl-[acp] + Malonyl-[acyl-carrier protein] <=> 3-Oxododecanoyl-[acp]. Decanoyl-[acp] + Malonyl-[acyl-carrier protein] <=> 3-Oxododecanoyl-[acp] + CO2 + Acyl-carrier protein (R04963, EC 2.3.1.179). Catalysed by 3-oxoacyl-[acyl-carrier-protein] synthase II: 107473930, 107479205, 107481652, 107496158.
18) 3-Oxododecanoyl-[acp] <=> (3R)-3-Hydroxydodecanoyl-[acyl-carrier protein]. (3R)-3-Hydroxydodecanoyl-[acyl-carrier protein] + NADP+ <=> 3-Oxododecanoyl-[acp] + NADPH + H+ (R04964, EC 1.1.1.100). Catalysed by 3-oxoacyl-[acyl-carrier protein] reductase: 107468923, 107481977, 107494499, 107494500, 107494510, 110272499.
19) (3R)-3-Hydroxydodecanoyl-[acyl-carrier protein] <=> trans-Dodec-2-enoyl-[acp]. (3R)-3-Hydroxydodecanoyl-[acyl-carrier protein] <=> trans-Dodec-2-enoyl-[acp] + H2O (R04965, EC 4.2.1.59). Catalysed by 3-hydroxyacyl-[acyl-carrier-protein] dehydratase: 107468592, 107481755.
20) trans-Dodec-2-enoyl-[acp] <=> Dodecanoyl-[acyl-carrier protein]. Dodecanoyl-[acyl-carrier protein] + NAD+ <=> trans-Dodec-2-enoyl-[acp] + NADH + H+ (R04724, EC 1.3.1.9). Catalysed by enoyl-[acyl-carrier protein] reductase I: 107459120. Alternatively: Dodecanoyl-[acyl-carrier protein] + NADP+ <=> trans-Dodec-2-enoyl-[acp] + NADPH + H+ (R04725, EC 1.3.1.10, 1.3.1.-). Catalysed by enoyl-[acyl-carrier protein] reductase I: 107459120; mitochondrial enoyl-[acyl-carrier protein] reductase / trans-2-enoyl-CoA reductase: 107461660.
21) Dodecanoyl-[acyl-carrier protein] + Malonyl-[acyl-carrier protein] <=> 3-Oxotetradecanoyl-[acp]. Dodecanoyl-[acyl-carrier protein] + Malonyl-[acyl-carrier protein] <=> 3-Oxotetradecanoyl-[acp] + CO2 + Acyl-carrier protein (R04726, EC 2.3.1.179). Catalysed by 3-oxoacyl-[acyl-carrier-protein] synthase II: 107473930, 107479205, 107481652, 107496158.
22) 3-Oxotetradecanoyl-[acp] <=> (3R)-3-Hydroxytetradecanoyl-[acyl-carrier protein]. (3R)-3-Hydroxytetradecanoyl-[acyl-carrier protein] + NADP+ <=> 3-Oxotetradecanoyl-[acp] + NADPH + H+ (R04566, EC 1.1.1.100). Catalysed by 3-oxoacyl-[acyl-carrier protein] reductase: 107468923, 107481977, 107494499, 107494500, 107494510, 110272499.
23) (3R)-3-Hydroxytetradecanoyl-[acyl-carrier protein] <=> trans-Tetradec-2-enoyl-[acp]. (3R)-3-Hydroxytetradecanoyl-[acyl-carrier protein] <=> trans-Tetradec-2-enoyl-[acp] + H2O (R04568, EC 4.2.1.59). Catalysed by 3-hydroxyacyl-[acyl-carrier-protein] dehydratase: 107468592, 107481755.
24) trans-Tetradec-2-enoyl-[acp] <=> Tetradecanoyl-[acp]. Tetradecanoyl-[acp] + NAD+ <=> trans-Tetradec-2-enoyl-[acp] + NADH + H+ (R04966, EC 1.3.1.9). Catalysed by enoyl-[acyl-carrier protein] reductase I: 107459120. Alternatively: Tetradecanoyl-[acp] + NADP+ <=> trans-Tetradec-2-enoyl-[acp] + NADPH + H+ (R04967, EC 1.3.1.10, 1.3.1.-). Catalysed by enoyl-[acyl-carrier protein] reductase I: 107459120; mitochondrial enoyl-[acyl-carrier protein] reductase / trans-2-enoyl-CoA reductase: 107461660.
25) Tetradecanoyl-[acp] + Malonyl-[acyl-carrier protein] <=> 3-Oxohexadecanoyl-[acp]. Tetradecanoyl-[acp] + Malonyl-[acyl-carrier protein] <=> 3-Oxohexadecanoyl-[acp] + CO2 + Acyl-carrier protein (R04968, EC 2.3.1.179). Catalysed by 3-oxoacyl-[acyl-carrier-protein] synthase II: 107473930, 107479205, 107481652, 107496158.
26) 3-Oxohexadecanoyl-[acp] <=> (3R)-3-Hydroxypalmitoyl-[acyl-carrier protein]. (3R)-3-Hydroxypalmitoyl-[acyl-carrier protein] + NADP+ <=> 3-Oxohexadecanoyl-[acp] + NADPH + H+ (R04543, EC 1.1.1.100). Catalysed by 3-oxoacyl-[acyl-carrier protein] reductase: 107468923, 107481977, 107494499, 107494500, 107494510, 110272499.
27) (3R)-3-Hydroxypalmitoyl-[acyl-carrier protein] <=> trans-Hexadec-2-enoyl-[acp]. (3R)-3-Hydroxypalmitoyl-[acyl-carrier protein] <=> trans-Hexadec-2-enoyl-[acp] + H2O (R04544, EC 4.2.1.59). Catalysed by 3-hydroxyacyl-[acyl-carrier-protein] dehydratase: 107468592, 107481755.
28) trans-Hexadec-2-enoyl-[acp] <=> Hexadecanoyl-[acp]. Hexadecanoyl-[acp] + NAD+ <=> trans-Hexadec-2-enoyl-[acp] + NADH + H+ (R04969, EC 1.3.1.9). Catalysed by enoyl-[acyl-carrier protein] reductase I: 107459120. Alternatively: Hexadecanoyl-[acp] + NADP+ <=> trans-Hexadec-2-enoyl-[acp] + NADPH + H+ (R04970, EC 1.3.1.10, 1.3.1.-). Catalysed by enoyl-[acyl-carrier protein] reductase I: 107459120; mitochondrial enoyl-[acyl-carrier protein] reductase / trans-2-enoyl-CoA reductase: 107461660.

## Reaction sequence 2
1) Palmitoyl-CoA <=> trans-Hexadec-2-enoyl-CoA. Palmitoyl-CoA + FAD <=> trans-Hexadec-2-enoyl-CoA + FADH2 (R01279, EC 1.3.3.6, 1.3.8.7). Catalysed by acyl-CoA oxidase: 107475147, 107478067, 107480518, 107485650, 107487486; acyl-CoA dehydrogenase: 107483566.
2) trans-Hexadec-2-enoyl-CoA <=> (S)-3-Hydroxyhexadecanoyl-CoA. (S)-3-Hydroxyhexadecanoyl-CoA <=> trans-Hexadec-2-enoyl-CoA + H2O (R04738, EC 4.2.1.17). Catalysed by enoyl-CoA hydratase: 107462832; enoyl-CoA hydratase/3-hydroxyacyl-CoA dehydrogenase: 107463971, 107483586, 107490282.
3) (S)-3-Hydroxyhexadecanoyl-CoA <=> 3-Oxopalmitoyl-CoA. (S)-3-Hydroxyhexadecanoyl-CoA + NAD+ <=> 3-Oxopalmitoyl-CoA + NADH + H+ (R04737, EC 1.1.1.211, 1.1.1.35). Catalysed by enoyl-CoA hydratase/3-hydroxyacyl-CoA dehydrogenase: 107463971, 107483586, 107490282.
4) 3-Oxopalmitoyl-CoA <=> Tetradecanoyl-CoA + Acetyl-CoA. Tetradecanoyl-CoA + Acetyl-CoA <=> CoA + 3-Oxopalmitoyl-CoA (R03991, EC 2.3.1.16). Catalysed by acetyl-CoA acyltransferase 1: 107474314, 107474842, 107474927.
5) Tetradecanoyl-CoA <=> trans-Tetradec-2-enoyl-CoA. Tetradecanoyl-CoA + FAD <=> trans-Tetradec-2-enoyl-CoA + FADH2 (R03990, EC 1.3.3.6, 1.3.8.7). Catalysed by acyl-CoA oxidase: 107475147, 107478067, 107480518, 107485650, 107487486; acyl-CoA dehydrogenase: 107483566.
6) trans-Tetradec-2-enoyl-CoA <=> (S)-3-Hydroxytetradecanoyl-CoA. (S)-3-Hydroxytetradecanoyl-CoA <=> trans-Tetradec-2-enoyl-CoA + H2O (R04740, EC 4.2.1.17). Catalysed by enoyl-CoA hydratase: 107462832; enoyl-CoA hydratase/3-hydroxyacyl-CoA dehydrogenase: 107463971, 107483586, 107490282.
7) (S)-3-Hydroxytetradecanoyl-CoA <=> 3-Oxotetradecanoyl-CoA. (S)-3-Hydroxytetradecanoyl-CoA + NAD+ <=> 3-Oxotetradecanoyl-CoA + NADH (R04739, EC 1.1.1.211, 1.1.1.35). Catalysed by enoyl-CoA hydratase/3-hydroxyacyl-CoA dehydrogenase: 107463971, 107483586, 107490282.
8) 3-Oxotetradecanoyl-CoA <=> Lauroyl-CoA + Acetyl-CoA. Lauroyl-CoA + Acetyl-CoA <=> CoA + 3-Oxotetradecanoyl-CoA (R03858, EC 2.3.1.16). Catalysed by acetyl-CoA acyltransferase 1: 107474314, 107474842, 107474927.
9) Lauroyl-CoA <=> 2-trans-Dodecenoyl-CoA. Lauroyl-CoA + FAD <=> 2-trans-Dodecenoyl-CoA + FADH2 (R03857, EC 1.3.3.6, 1.3.8.7). Catalysed by acyl-CoA oxidase: 107475147, 107478067, 107480518, 107485650, 107487486; acyl-CoA dehydrogenase: 107483566.
10) 2-trans-Dodecenoyl-CoA <=> (S)-3-Hydroxydodecanoyl-CoA. (S)-3-Hydroxydodecanoyl-CoA <=> 2-trans-Dodecenoyl-CoA + H2O (R04170, EC 4.2.1.17). Catalysed by enoyl-CoA hydratase: 107462832; enoyl-CoA hydratase/3-hydroxyacyl-CoA dehydrogenase: 107463971, 107483586, 107490282.
11) (S)-3-Hydroxydodecanoyl-CoA <=> 3-Oxododecanoyl-CoA. (S)-3-Hydroxydodecanoyl-CoA + NAD+ <=> 3-Oxododecanoyl-CoA + NADH + H+ (R04741, EC 1.1.1.211, 1.1.1.35). Catalysed by enoyl-CoA hydratase/3-hydroxyacyl-CoA dehydrogenase: 107463971, 107483586, 107490282.
12) 3-Oxododecanoyl-CoA <=> Decanoyl-CoA + Acetyl-CoA. Decanoyl-CoA + Acetyl-CoA <=> CoA + 3-Oxododecanoyl-CoA (R04742, EC 2.3.1.16). Catalysed by acetyl-CoA acyltransferase 1: 107474314, 107474842, 107474927.
13) Decanoyl-CoA <=> trans-Dec-2-enoyl-CoA. Decanoyl-CoA + FAD <=> trans-Dec-2-enoyl-CoA + FADH2 (R04754, EC 1.3.3.6, 1.3.8.7). Catalysed by acyl-CoA oxidase: 107475147, 107478067, 107480518, 107485650, 107487486; acyl-CoA dehydrogenase: 107483566.
14) trans-Dec-2-enoyl-CoA <=> (S)-Hydroxydecanoyl-CoA. (S)-Hydroxydecanoyl-CoA <=> trans-Dec-2-enoyl-CoA + H2O (R04744, EC 4.2.1.17). Catalysed by enoyl-CoA hydratase: 107462832; enoyl-CoA hydratase/3-hydroxyacyl-CoA dehydrogenase: 107463971, 107483586, 107490282.
15) (S)-Hydroxydecanoyl-CoA <=> 3-Oxodecanoyl-CoA. (S)-Hydroxydecanoyl-CoA + NAD+ <=> 3-Oxodecanoyl-CoA + NADH + H+ (R04743, EC 1.1.1.211, 1.1.1.35). Catalysed by enoyl-CoA hydratase/3-hydroxyacyl-CoA dehydrogenase: 107463971, 107483586, 107490282.
16) 3-Oxodecanoyl-CoA <=> Octanoyl-CoA + Acetyl-CoA. Octanoyl-CoA + Acetyl-CoA <=> CoA + 3-Oxodecanoyl-CoA (R03778, EC 2.3.1.16). Catalysed by acetyl-CoA acyltransferase 1: 107474314, 107474842, 107474927.
17) Octanoyl-CoA <=> trans-Oct-2-enoyl-CoA. Octanoyl-CoA + FAD <=> trans-Oct-2-enoyl-CoA + FADH2 (R03777, EC 1.3.3.6, 1.3.8.7). Catalysed by acyl-CoA oxidase: 107475147, 107478067, 107480518, 107485650, 107487486; acyl-CoA dehydrogenase: 107483566.
18) trans-Oct-2-enoyl-CoA <=> (S)-3-Hydroxyoctanoyl-CoA. (S)-3-Hydroxyoctanoyl-CoA <=> trans-Oct-2-enoyl-CoA + H2O (R04746, EC 4.2.1.17). Catalysed by enoyl-CoA hydratase: 107462832; enoyl-CoA hydratase/3-hydroxyacyl-CoA dehydrogenase: 107463971, 107483586, 107490282.
19) (S)-3-Hydroxyoctanoyl-CoA <=> 3-Oxooctanoyl-CoA. (S)-3-Hydroxyoctanoyl-CoA + NAD+ <=> 3-Oxooctanoyl-CoA + NADH + H+ (R04745, EC 1.1.1.211, 1.1.1.35). Catalysed by enoyl-CoA hydratase/3-hydroxyacyl-CoA dehydrogenase: 107463971, 107483586, 107490282.
20) 3-Oxooctanoyl-CoA <=> Hexanoyl-CoA + Acetyl-CoA. Hexanoyl-CoA + Acetyl-CoA <=> CoA + 3-Oxooctanoyl-CoA (R04747, EC 2.3.1.16). Catalysed by acetyl-CoA acyltransferase 1: 107474314, 107474842, 107474927.
21) Hexanoyl-CoA <=> trans-Hex-2-enoyl-CoA. Hexanoyl-CoA + FAD <=> trans-Hex-2-enoyl-CoA + FADH2 (R04751, EC 1.3.3.6, 1.3.8.7). Catalysed by acyl-CoA oxidase: 107475147, 107478067, 107480518, 107485650, 107487486; acyl-CoA dehydrogenase: 107483566.
22) trans-Hex-2-enoyl-CoA <=> (S)-Hydroxyhexanoyl-CoA. (S)-Hydroxyhexanoyl-CoA <=> trans-Hex-2-enoyl-CoA + H2O (R04749, EC 4.2.1.17). Catalysed by enoyl-CoA hydratase: 107462832; enoyl-CoA hydratase/3-hydroxyacyl-CoA dehydrogenase: 107463971, 107483586, 107490282.
23) (S)-Hydroxyhexanoyl-CoA <=> 3-Oxohexanoyl-CoA. (S)-Hydroxyhexanoyl-CoA + NAD+ <=> 3-Oxohexanoyl-CoA + NADH + H+ (R04748, EC 1.1.1.211, 1.1.1.35). Catalysed by enoyl-CoA hydratase/3-hydroxyacyl-CoA dehydrogenase: 107463971, 107483586, 107490282.
24) 3-Oxohexanoyl-CoA <=> Butanoyl-CoA + Acetyl-CoA. Acetyl-CoA + Butanoyl-CoA <=> CoA + 3-Oxohexanoyl-CoA (R01177, EC 2.3.1.16, 2.3.1.9). Catalysed by acetyl-CoA C-acetyltransferase: 107466024, 107484423, 107496137; acetyl-CoA acyltransferase 1: 107474314, 107474842, 107474927.
25) Butanoyl-CoA <=> Crotonoyl-CoA. Butanoyl-CoA + FAD <=> FADH2 + Crotonoyl-CoA (R01175, EC 1.3.3.6, 1.3.8.7). Catalysed by acyl-CoA oxidase: 107475147, 107478067, 107480518, 107485650, 107487486; acyl-CoA dehydrogenase: 107483566.
26) Crotonoyl-CoA <=> (S)-3-Hydroxybutanoyl-CoA. (S)-3-Hydroxybutanoyl-CoA <=> Crotonoyl-CoA + H2O (R03026, EC 4.2.1.17). Catalysed by enoyl-CoA hydratase: 107462832; enoyl-CoA hydratase/3-hydroxyacyl-CoA dehydrogenase: 107463971, 107483586, 107490282.
27) (S)-3-Hydroxybutanoyl-CoA <=> Acetoacetyl-CoA. (S)-3-Hydroxybutanoyl-CoA + NAD+ <=> Acetoacetyl-CoA + NADH + H+ (R01975, EC 1.1.1.35). Catalysed by enoyl-CoA hydratase/3-hydroxyacyl-CoA dehydrogenase: 107463971, 107483586, 107490282.
28) Acetoacetyl-CoA <=> Acetyl-CoA. 2 Acetyl-CoA <=> CoA + Acetoacetyl-CoA (R00238, EC 2.3.1.16, 2.3.1.9). Catalysed by acetyl-CoA C-acetyltransferase: 107466024, 107484423, 107496137; acetyl-CoA acyltransferase 1: 107474314, 107474842, 107474927.

## Reaction sequence 3 (genes listed for only part of it)
1) (S)-2,3-Epoxysqualene <=> Cycloartenol (R03200, EC 5.4.99.8). Catalysed by cycloartenol synthase: 107469351, 107490125, 107490126.
2) Cycloartenol <=> 24-Methylidenecycloartanol. Cycloartenol + S-Adenosyl-L-methionine <=> 24-Methylidenecycloartanol + S-Adenosyl-L-homocysteine (R07481, EC 2.1.1.41). Catalysed by sterol 24-C-methyltransferase: 107471578, 107479358.
3) 24-Methylidenecycloartanol <=> 3beta-Hydroxy-4beta,14alpha-dimethyl-9beta,19-cyclo-5alpha-ergost-24(24(1))-en-4alpha-carboxylate. 24-Methylidenecycloartanol + 6 Ferrocytochrome b5 + 3 Oxygen + 6 H+ <=> 3beta-Hydroxy-4beta,14alpha-dimethyl-9beta,19-cyclo-5alpha-ergost-24(24(1))-en-4alpha-carboxylate + 6 Ferricytochrome b5 + 4 H2O (R12377, EC 1.14.18.10). Catalysed by plant 4,4-dimethylsterol C-4alpha-methyl-monooxygenase: 107471219, 107487621.
4) 3beta-Hydroxy-4beta,14alpha-dimethyl-9beta,19-cyclo-5alpha-ergost-24(24(1))-en-4alpha-carboxylate <=> Cycloeucalenone. 3beta-Hydroxy-4beta,14alpha-dimethyl-9beta,19-cyclo-5alpha-ergost-24(24(1))-en-4alpha-carboxylate + NAD+ <=> Cycloeucalenone + NADH + CO2 + H+ (R12371, EC 1.1.1.418). Catalysed by plant 3beta-hydroxysteroid-4alpha-carboxylate 3-dehydrogenase: 107470664, 107470953, 107476756.
5) Cycloeucalenone <=> Cycloeucalenol. Reaction R12399.
6) Cycloeucalenol <=> Obtusifoliol (R03775, EC 5.5.1.9). Catalysed by cycloeucalenol cycloisomerase: 107463495.
7) Obtusifoliol <=> 4alpha-Methyl-5alpha-ergosta-8,14,24(28)-trien-3beta-ol. Obtusifoliol + 3 [Reduced NADPH---hemoprotein reductase] + 3 Oxygen <=> 4alpha-Methyl-5alpha-ergosta-8,14,24(28)-trien-3beta-ol + Formate + 3 [Oxidized NADPH---hemoprotein reductase] + 4 H2O (R05731, EC 1.14.14.154). Catalysed by sterol 14alpha-demethylase: 107473174.
8) 4alpha-Methyl-5alpha-ergosta-8,14,24(28)-trien-3beta-ol <=> 4alpha-Methylfecosterol. 4alpha-Methyl-5alpha-ergosta-8,14,24(28)-trien-3beta-ol + NADPH + H+ <=> 4alpha-Methylfecosterol + NADP+ (R07483, EC 1.3.1.70). Catalysed by Delta14-sterol reductase: 107476225, 107485200.
9) 4alpha-Methylfecosterol <=> 24-Methylenelophenol (R07484, EC 5.3.3.5). Catalysed by cholestenol Delta-isomerase: 107471355.
10) 24-Methylenelophenol <=> 24-Ethylidenelophenol. S-Adenosyl-L-methionine + 24-Methylenelophenol <=> S-Adenosyl-L-homocysteine + 24-Ethylidenelophenol (R05776, EC 2.1.1.143). Catalysed by 24-methylenesterol C-methyltransferase: 107460153.
11) 24-Ethylidenelophenol <=> 4alpha-Carboxy-stigmasta-7,24(24(1))-dien-3beta-ol. 24-Ethylidenelophenol + 6 Ferrocytochrome b5 + 3 Oxygen + 6 H+ <=> 4alpha-Carboxy-stigmasta-7,24(24(1))-dien-3beta-ol + 6 Ferricytochrome b5 + 4 H2O (R12379, EC 1.14.18.11). Catalysed by plant 4alpha-monomethylsterol monooxygenase: 107481295, 107488889.
12) 4alpha-Carboxy-stigmasta-7,24(24(1))-dien-3beta-ol <=> Avenastenone. 4alpha-Carboxy-stigmasta-7,24(24(1))-dien-3beta-ol + NAD+ <=> Avenastenone + NADH + CO2 + H+ (R12376, EC 1.1.1.418). Catalysed by plant 3beta-hydroxysteroid-4alpha-carboxylate 3-dehydrogenase: 107470664, 107470953, 107476756.
13) Avenastenone <=> Delta7-Avenasterol. Reaction R12401.
14) Delta7-Avenasterol <=> 5-Dehydroavenasterol. Delta7-Avenasterol + 2 Ferrocytochrome b5 + Oxygen + 2 H+ <=> 5-Dehydroavenasterol + 2 Ferricytochrome b5 + 2 H2O (R07486, EC 1.14.19.20). Catalysed by Delta7-sterol 5-desaturase: 107471510, 107486912.
15) 5-Dehydroavenasterol <=> Isofucosterol (R07487, EC 1.3.1.21). Catalysed by 7-dehydrocholesterol reductase: 107482511.
16) Isofucosterol <=> beta-Sitosterol. Isofucosterol + NADPH + H+ <=> beta-Sitosterol + NADP+ (R07488, EC 1.3.1.-). Catalysed by Delta24-sterol reductase: 107477170.
17) From the product of step 9: 24-Methylenelophenol <=> 3beta-Hydroxyergosta-7,24(24(1))-dien-4alpha-carboxylate. 24-Methylenelophenol + 6 Ferrocytochrome b5 + 3 Oxygen + 6 H+ <=> 3beta-Hydroxyergosta-7,24(24(1))-dien-4alpha-carboxylate + 6 Ferricytochrome b5 + 4 H2O (R12378, EC 1.14.18.11). Catalysed by plant 4alpha-monomethylsterol monooxygenase: 107481295, 107488889.
18) 3beta-Hydroxyergosta-7,24(24(1))-dien-4alpha-carboxylate <=> Episterone. 3beta-Hydroxyergosta-7,24(24(1))-dien-4alpha-carboxylate + NAD+ <=> Episterone + NADH + CO2 + H+ (R12375, EC 1.1.1.418). Catalysed by plant 3beta-hydroxysteroid-4alpha-carboxylate 3-dehydrogenase: 107470664, 107470953, 107476756.
19) Episterone <=> Episterol. Reaction R12400.
20) Episterol <=> 5-Dehydroepisterol. Episterol + 2 Ferrocytochrome b5 + Oxygen + 2 H+ <=> 5-Dehydroepisterol + 2 Ferricytochrome b5 + 2 H2O (R07491, EC 1.14.19.20). Catalysed by Delta7-sterol 5-desaturase: 107471510, 107486912.
21) 5-Dehydroepisterol <=> 24-Methylenecholesterol (R07492, EC 1.3.1.21). Catalysed by 7-dehydrocholesterol reductase: 107482511.
22) 24-Methylenecholesterol <=> Campesterol. 24-Methylenecholesterol + NADPH + H+ <=> Campesterol + NADP+ (R07493, EC 1.3.1.-). Catalysed by Delta24-sterol reductase: 107477170.

## Reaction sequence 4 (genes listed for only part of it)
1) (9Z,12Z,15Z)-Octadecatrienoic acid <=> 13(S)-HPOT. (9Z,12Z,15Z)-Octadecatrienoic acid + Oxygen <=> 13(S)-HPOT (R07869, EC 1.13.11.12). Catalysed by lipoxygenase: 107464862, 107468333, 107474788, 107476778, 107476782, 107480797, 107482108, 107491873, 107495645.
2) 13(S)-HPOT <=> (9Z,15Z)-(13S)-12,13-Epoxyoctadeca-9,11,15-trienoic acid. 13(S)-HPOT <=> (9Z,15Z)-(13S)-12,13-Epoxyoctadeca-9,11,15-trienoic acid + H2O (R07863, EC 4.2.1.92). Catalysed by hydroperoxide dehydratase: 107460429, 107471953, 107476727, 107495954.
3) (9Z,15Z)-(13S)-12,13-Epoxyoctadeca-9,11,15-trienoic acid <=> (9S,13S,15Z)-12-Oxophyto-10,15-dienoate (R03402, EC 5.3.99.6). Catalysed by allene oxide cyclase: 107471452, 107472554, 107473823, 107486497, 107491290.
4) (9S,13S,15Z)-12-Oxophyto-10,15-dienoate <=> (9S,13S,15Z)-12-Oxo-10,11-dihydrophyto-15-enoate. (9S,13S,15Z)-12-Oxo-10,11-dihydrophyto-15-enoate + NADP+ <=> (9S,13S,15Z)-12-Oxophyto-10,15-dienoate + NADPH + H+ (R03401, EC 1.3.1.42). Catalysed by 12-oxophytodienoic acid reductase: 107457815, 107460230, 107488500, 107488559, 107488560, 107495619, 110272337.
5) (9S,13S,15Z)-12-Oxo-10,11-dihydrophyto-15-enoate <=> OPC8-CoA. ATP + (9S,13S,15Z)-12-Oxo-10,11-dihydrophyto-15-enoate + CoA <=> AMP + Diphosphate + OPC8-CoA (R07887, EC 6.2.1.-). Catalysed by OPC-8:0 CoA ligase 1: 107466660.
6) OPC8-CoA <=> trans-2-Enoyl-OPC8-CoA. OPC8-CoA + FAD <=> trans-2-Enoyl-OPC8-CoA + FADH2 (R07888, EC 1.3.3.6). Catalysed by acyl-CoA oxidase: 107475147, 107478067, 107480518, 107485650, 107487486.
7) trans-2-Enoyl-OPC8-CoA => 3-Oxo-OPC8-CoA. 3-Hydroxy-OPC8-CoA <=> trans-2-Enoyl-OPC8-CoA + H2O (R07889, EC 4.2.1.17). Catalysed by enoyl-CoA hydratase/3-hydroxyacyl-CoA dehydrogenase: 107463971, 107483586, 107490282. Alternatively: 3-Hydroxy-OPC8-CoA + NAD+ <=> 3-Oxo-OPC8-CoA + NADH + H+ (R07890, EC 1.1.1.211, 1.1.1.35). Catalysed by enoyl-CoA hydratase/3-hydroxyacyl-CoA dehydrogenase: 107463971, 107483586, 107490282.
8) 3-Oxo-OPC8-CoA <=> OPC6-CoA. OPC6-CoA + Acetyl-CoA <=> CoA + 3-Oxo-OPC8-CoA (R07891, EC 2.3.1.16). Catalysed by acetyl-CoA acyltransferase 1: 107474314, 107474842, 107474927.
9) OPC6-CoA <=> trans-2-Enoyl-OPC6-CoA. OPC6-CoA + FAD <=> trans-2-Enoyl-OPC6-CoA + FADH2 (R07892, EC 1.3.3.6). Catalysed by acyl-CoA oxidase: 107475147, 107478067, 107480518, 107485650, 107487486.
10) trans-2-Enoyl-OPC6-CoA => 3-Oxo-OPC6-CoA. 3-Hydroxy-OPC6-CoA <=> trans-2-Enoyl-OPC6-CoA + H2O (R07893, EC 4.2.1.17). Catalysed by enoyl-CoA hydratase/3-hydroxyacyl-CoA dehydrogenase: 107463971, 107483586, 107490282. Alternatively: 3-Hydroxy-OPC6-CoA + NAD+ <=> 3-Oxo-OPC6-CoA + NADH + H+ (R07894, EC 1.1.1.211, 1.1.1.35). Catalysed by enoyl-CoA hydratase/3-hydroxyacyl-CoA dehydrogenase: 107463971, 107483586, 107490282.
11) 3-Oxo-OPC6-CoA <=> OPC4-CoA. OPC4-CoA + Acetyl-CoA <=> CoA + 3-Oxo-OPC6-CoA (R07895, EC 2.3.1.16). Catalysed by acetyl-CoA acyltransferase 1: 107474314, 107474842, 107474927.
12) OPC4-CoA <=> trans-2-Enoyl-OPC4-CoA. OPC4-CoA + FAD <=> trans-2-Enoyl-OPC4-CoA + FADH2 (R07896, EC 1.3.3.6). Catalysed by acyl-CoA oxidase: 107475147, 107478067, 107480518, 107485650, 107487486.
13) trans-2-Enoyl-OPC4-CoA => 3-Oxo-OPC4-CoA. 3-Hydroxy-OPC4-CoA <=> trans-2-Enoyl-OPC4-CoA + H2O (R07897, EC 4.2.1.17). Catalysed by enoyl-CoA hydratase/3-hydroxyacyl-CoA dehydrogenase: 107463971, 107483586, 107490282. Alternatively: 3-Hydroxy-OPC4-CoA + NAD+ <=> 3-Oxo-OPC4-CoA + NADH + H+ (R07898, EC 1.1.1.211, 1.1.1.35). Catalysed by enoyl-CoA hydratase/3-hydroxyacyl-CoA dehydrogenase: 107463971, 107483586, 107490282.
14) 3-Oxo-OPC4-CoA <=> (+)-7-Isojasmonic acid CoA. (+)-7-Isojasmonic acid CoA + Acetyl-CoA <=> CoA + 3-Oxo-OPC4-CoA (R07899, EC 2.3.1.16). Catalysed by acetyl-CoA acyltransferase 1: 107474314, 107474842, 107474927.
15) (+)-7-Isojasmonic acid CoA <=> (+)-7-Isojasmonic acid. Reaction R07902.

## Reaction sequence 5
1) Dolichyl phosphate <=> N-Acetyl-D-glucosaminyldiphosphodolichol. UDP-N-acetyl-alpha-D-glucosamine + Dolichyl phosphate <=> UMP + N-Acetyl-D-glucosaminyldiphosphodolichol (R05969, EC 2.7.8.15). Catalysed by UDP-N-acetylglucosamine--dolichyl-phosphate N-acetylglucosaminephosphotransferase: 107474577.
2) N-Acetyl-D-glucosaminyldiphosphodolichol <=> N,N'-Chitobiosyldiphosphodolichol. UDP-N-acetyl-D-glucosamine + N-Acetyl-D-glucosaminyldiphosphodolichol <=> UDP + N,N'-Chitobiosyldiphosphodolichol (R05970, EC 2.4.1.141). Catalysed by beta-1,4-N-acetylglucosaminyltransferase: 107483239; beta-1,4-N-acetylglucosaminyltransferase: 107471625.
3) N,N'-Chitobiosyldiphosphodolichol <=> (GlcNAc)2 (Man)1 (PP-Dol)1. GDP-D-mannose + N,N'-Chitobiosyldiphosphodolichol <=> GDP + G00003 (R05972, EC 2.4.1.142). Catalysed by beta-1,4-mannosyltransferase: 107477916.
4) (GlcNAc)2 (Man)1 (PP-Dol)1 <=> (GlcNAc)2 (Man)2 (PP-Dol)1. GDP-D-mannose + G00003 <=> GDP + G00004 (R05973, EC 2.4.1.132). Catalysed by alpha-1,3/alpha-1,6-mannosyltransferase: 107458069, 107459779.
5) (GlcNAc)2 (Man)2 (PP-Dol)1 <=> (GlcNAc)2 (Man)3 (PP-Dol)1. GDP-D-mannose + G00004 <=> GDP + G00005 (R06238, EC 2.4.1.257). Catalysed by alpha-1,3/alpha-1,6-mannosyltransferase: 107458069, 107459779.
6) (GlcNAc)2 (Man)3 (PP-Dol)1 <=> (GlcNAc)2 (Man)4 (PP-Dol)1. G00005 + GDP-D-mannose <=> G10526 + GDP (R06127, EC 2.4.1.131). Catalysed by alpha-1,2-mannosyltransferase: 107465055, 107472014.
7) (GlcNAc)2 (Man)4 (PP-Dol)1 <=> (GlcNAc)2 (Man)5 (PP-Dol)1. G10526 + GDP-D-mannose <=> G00006 + GDP (R06128, EC 2.4.1.131). Catalysed by alpha-1,2-mannosyltransferase: 107465055, 107472014.
8) (GlcNAc)2 (Man)5 (PP-Dol)1 <=> (GlcNAc)2 (Man)6 (PP-Dol)1. Dolichyl phosphate D-mannose + G00006 <=> Dolichyl phosphate + G10595 (R06258, EC 2.4.1.258). Catalysed by alpha-1,3-mannosyltransferase: 107492492.
9) (GlcNAc)2 (Man)6 (PP-Dol)1 <=> (GlcNAc)2 (Man)7 (PP-Dol)1. Dolichyl phosphate D-mannose + G10595 <=> Dolichyl phosphate + G10596 (R06259, EC 2.4.1.259). Catalysed by alpha-1,2-mannosyltransferase: 107478412.
10) (GlcNAc)2 (Man)7 (PP-Dol)1 <=> (GlcNAc)2 (Man)8 (PP-Dol)1. Dolichyl phosphate D-mannose + G10596 <=> Dolichyl phosphate + G10597 (R06260, EC 2.4.1.260). Catalysed by alpha-1,6-mannosyltransferase: 107464448.
11) (GlcNAc)2 (Man)8 (PP-Dol)1 <=> (GlcNAc)2 (Man)9 (PP-Dol)1. Dolichyl phosphate D-mannose + G10597 <=> Dolichyl phosphate + G00007 (R06261, EC 2.4.1.261). Catalysed by alpha-1,2-mannosyltransferase: 107478412.
12) From the substrate of step 1: Dolichyl phosphate <=> Dolichyl beta-D-glucosyl phosphate. UDP-glucose + Dolichyl phosphate <=> UDP + Dolichyl beta-D-glucosyl phosphate (R01005, EC 2.4.1.117). Catalysed by dolichyl-phosphate beta-glucosyltransferase: 107486935.
13) Dolichyl beta-D-glucosyl phosphate + (GlcNAc)2 (Man)9 (PP-Dol)1 <=> (Glc)1 (GlcNAc)2 (Man)9 (PP-Dol)1. Dolichyl D-glucosyl phosphate + G00007 <=> Dolichyl phosphate + G10598 (R06262, EC 2.4.1.267). Catalysed by alpha-1,3-glucosyltransferase: 107496977.
14) (Glc)1 (GlcNAc)2 (Man)9 (PP-Dol)1 <=> (Glc)2 (GlcNAc)2 (Man)9 (PP-Dol)1. Dolichyl D-glucosyl phosphate + G10598 <=> Dolichyl phosphate + G10599 (R06263, EC 2.4.1.265). Catalysed by alpha-1,3-glucosyltransferase: 107482396.
15) (Glc)2 (GlcNAc)2 (Man)9 (PP-Dol)1 <=> (Glc)3 (GlcNAc)2 (Man)9 (PP-Dol)1. Dolichyl D-glucosyl phosphate + G10599 <=> Dolichyl phosphate + G00008 (R06264, EC 2.4.1.256). Catalysed by alpha-1,2-glucosyltransferase: 107474865.

## Reaction sequence 6
1) CO2 + D-Ribulose 1,5-bisphosphate <=> 3-Phospho-D-glycerate. D-Ribulose 1,5-bisphosphate + CO2 + H2O <=> 2 3-Phospho-D-glycerate (R00024, EC 4.1.1.39). Catalysed by ribulose-bisphosphate carboxylase large chain: 127741124, 127745596, 127745650, rbcL (54695951); ribulose-bisphosphate carboxylase small chain: 107460132, 107471479, 107471485, 107486888.
2) 3-Phospho-D-glycerate <=> 3-Phospho-D-glyceroyl phosphate. ATP + 3-Phospho-D-glycerate <=> ADP + 3-Phospho-D-glyceroyl phosphate (R01512, EC 2.7.2.3). Catalysed by phosphoglycerate kinase: 107458689, 107471501, 107472154.
3) 3-Phospho-D-glyceroyl phosphate <=> D-Glyceraldehyde 3-phosphate. D-Glyceraldehyde 3-phosphate + Orthophosphate + NAD+ <=> 3-Phospho-D-glyceroyl phosphate + NADH + H+ (R01061, EC 1.2.1.12). Catalysed by glyceraldehyde 3-phosphate dehydrogenase (phosphorylating): 107458719, 107468929, 107478858, 107494853, 110275681. Alternatively: D-Glyceraldehyde 3-phosphate + Orthophosphate + NADP+ <=> 3-Phospho-D-glyceroyl phosphate + NADPH + H+ (R01063, EC 1.2.1.13). Catalysed by glyceraldehyde-3-phosphate dehydrogenase (NADP+) (phosphorylating): 107460215, 107494551.
4) D-Glyceraldehyde 3-phosphate <=> Glycerone phosphate (R01015, EC 5.3.1.1). Catalysed by triosephosphate isomerase (TIM): 107461614, 107493775.
5) D-Glyceraldehyde 3-phosphate + Glycerone phosphate <=> D-Fructose 1,6-bisphosphate. D-Fructose 1,6-bisphosphate <=> Glycerone phosphate + D-Glyceraldehyde 3-phosphate (R01068, EC 4.1.2.13). Catalysed by fructose-bisphosphate aldolase, class I: 107458442, 107467401, 107476218, 107476624, 107493910, 107496193.
6) D-Fructose 1,6-bisphosphate <=> D-Fructose 6-phosphate. D-Fructose 1,6-bisphosphate + H2O <=> D-Fructose 6-phosphate + Orthophosphate (R00762, EC 3.1.3.11). Catalysed by fructose-1,6-bisphosphatase I: 107467878, 107468497, 107480475, 107484623, 107491631.
7) D-Fructose 6-phosphate + D-Glyceraldehyde 3-phosphate <=> D-Erythrose 4-phosphate + D-Xylulose 5-phosphate (R01067, EC 2.2.1.1). Catalysed by transketolase: 107467639, 107475512.

Name of this pathway: Metabolic pathways - Arachis duranensis
KEGG pathway adu01100
Class: Pathway map
